Aminobenzoate degradation in Gardnerella vaginalis
Subsystem of 2702.423 (emmamglass/bacterialvaginosis_interactions), a genome-scale metabolic model of Gardnerella vaginalis. It holds 4 reactions and 5 genes.
The model file names no subsystems; reactions are grouped by the subsystem or pathway that their identifiers have in BiGG, VMH, KEGG or MetaCyc, so a group may be only a fragment of its pathway.
The model names genes by KEGG entries, such as lagg:B0E33_10030. These are probably homologs, not this organism's own genes.

1. Acylamide aminohydrolase, EC 3.5.1.4
   Benzamide + H2O -> NH3 + Benzoate  (cytosol)
   Genes: lagg:B0E33_10030 or vei:Veis_0353

2. vanillin:NAD oxidoreductase, EC 1.2.1.67
   Vanillin + H2O + NAD <-> Vanillate + NADH + 2 H+  (cytosol)
   Genes: phr:C6569_00880 or pstg:E8M01_18255

3. nitrosobenzene:NADP+ oxidoreductase, EC 1.7.1.-
   Nitrobenzol + NADPH + H+ <-> Nitrosobenzene + H2O + NADP  (cytosol)
   Genes: ag:AAK26512

4. hydroxylaminobenzene:NADP+ oxidoreductase, EC 1.7.1.-
   NADPH + H+ + Nitrosobenzene <-> N-Hydroxyarylamine + NADP  (cytosol)
   Genes: ag:AAK26512

Genes: lagg:B0E33_10030, vei:Veis_0353, phr:C6569_00880, pstg:E8M01_18255, ag:AAK26512